65058.66 (emmamglass/PATHGENN): Valine, leucine and isoleucine degradation
Organism: Corynebacterium ulcerans
12 reactions and 16 genes.
The model file names no subsystems; reactions are grouped by the subsystem or pathway that their identifiers have in BiGG, VMH, KEGG or MetaCyc, so a group may be only a fragment of its pathway.
The model names genes by KEGG entries, such as cun:Cul210932_0212. These are probably homologs, not this organism's own genes.

1. 3-Hydroxy-2-methylpropanoate:NAD+ oxidoreductase (rxn35544_c), EC 1.1.1.31, 1.1.1.35
   (2R)-3-hydroxy-2-methylpropanoate + NAD <-> (2S)-2-methyl-3-oxopropanoate + NADH + H+  (cytosol)
   Genes: cun:Cul210932_0212 or cun:Cul210932_0340 or blut:EW640_11700

2. Methylmalonyl-Coa Epimerase (rxn01996_c), EC 5.1.99.1
   L-methylmalonyl-CoA <-> D-methylmalonyl-CoA  (cytosol)
   Genes: cul:CULC22_00915

3. Propionyl-Coa Carboxylase (rxn20619_c), EC 6.4.1.3
   ATP + Propionyl-CoA + H2CO3 -> ADP + Phosphate + H+ + D-methylmalonyl-CoA  (cytosol)
   Genes: cun:Cul210932_0562 or cul:CULC22_00541 or cue:CULC0102_2177 or cun:Cul210932_0552

4. (S)-3-Hydroxyisobutyryl-CoA hydro-lyase (rxn02949_c), EC 4.2.1.17
   Methacrylyl-CoA + H2O <-> (S)-3-Hydroxyisobutyryl-CoA  (cytosol)
   Genes: cun:Cul210932_0688 or dex:HWD60_13890 or cun:Cul210932_0770

5. Unsaturated Acyl-Coa Hydratase (rxn37861_c), EC 4.2.1.17
   2-methyl-3-hydroxy-butyryl-CoA <-> Tiglyl-CoA + H2O  (cytosol)
   Genes: cun:Cul210932_0688 or dex:HWD60_13890 or cun:Cul210932_0770

6. L-3-Amino-isobutanoate:2-oxoglutarate aminotransferase (rxn02926_c), EC 2.6.1.22
   L-3-Amino-isobutyrate + 2-Oxoglutarate <-> 3-Oxo-2-methylpropanoate + L-Glutamate  (cytosol)
   Genes: cun:Cul210932_2295

7. Valine Transaminase (rxn38055_c), EC 2.6.1.42, 2.6.1.6
   2-Oxoglutarate + L-Valine <-> L-Glutamate + 3-Methyl-2-oxobutanoate  (cytosol)
   Genes: cun:Cul210932_1621

8. Isoleucine Transaminase (rxn38053_c), EC 2.6.1.42
   L-Isoleucine + 2-Oxoglutarate <-> L-Glutamate + 3MOP  (cytosol)
   Genes: cun:Cul210932_1621

9. BRANCHED-CHAINAMINOTRANSFERLEU-RXN (rxn38054_c), EC 2.6.1.42, 2.6.1.6, 2.6.1.67
   L-Leucine + 2-Oxoglutarate <-> 4MOP + L-Glutamate  (cytosol)
   Genes: cun:Cul210932_1621

10. (R)-Methylmalonyl-Coa Coa-Carbonylmutase (rxn20202_c), EC 5.4.99.2
   L-methylmalonyl-CoA <-> Succinyl-CoA  (cytosol)
   Genes: cuc:CULC809_01125 or cul:CULC22_01139

11. Isovaleryl-Coa Dehydrogenase (rxn27956_c), EC 1.3.8.4, 1.3.99.10, 1.3.99.3
   Isovaleryl-CoA + FAD <-> FADH2 + Dimethylacryloyl-CoA  (cytosol)
   Genes: boz:DBV39_08730

12. Enoyl-Coa Hydratase, 3-Hydroxyisovaleryl-Coa Forming (rxn35541_c), EC 4.2.1.17
   Dimethylacryloyl-CoA + H2O <-> 3-Hydroxyisovaleryl-CoA  (cytosol)
   Genes: cun:Cul210932_0688 or dex:HWD60_13890 or cun:Cul210932_0770

Genes: cun:Cul210932_0212, cun:Cul210932_0340, blut:EW640_11700, cul:CULC22_00915, cun:Cul210932_0562, cul:CULC22_00541, cue:CULC0102_2177, cun:Cul210932_0552, cun:Cul210932_0688, dex:HWD60_13890, cun:Cul210932_0770, cun:Cul210932_2295, cuc:CULC809_01125, cul:CULC22_01139, cun:Cul210932_1621, boz:DBV39_08730